Pathway: Metabolic pathways - Paenibacillus kyungheensis (part 7 of 7)
KEGG pathway pka01100
Organism: Paenibacillus kyungheensis (Prokaryotes > Bacteria > Bacilli > Paenibacillus)
The steps and any description are KEGG's general ones. This genome's genes are matched to them by orthology.
Only part of this genome's gene assignments is listed here.

Further reactions
- Phytic acid <=> D-myo-Inositol 1,2,4,5,6-pentakisphosphate. Phytic acid + H2O <=> D-myo-Inositol 1,2,4,5,6-pentakisphosphate + Orthophosphate (R03371, EC 3.1.3.8). Catalysed by 3-phytase: PQ456_06485.
- Lactosylceramide <=> Globotriaosylceramide. H2O + Globotriaosylceramide <=> D-Galactose + Lactosylceramide (R05961, EC 3.2.1.22). Catalysed by alpha-galactosidase: PQ456_01095, melA; alpha-galactosidase: PQ456_03280, PQ456_19450.
- Pectate <=> 4-(4-Deoxy-alpha-D-gluc-4-enuronosyl)-D-galacturonate. Pectate <=> 4-(4-Deoxy-alpha-D-gluc-4-enuronosyl)-D-galacturonate + Pectate (R02361, EC 4.2.2.2). Catalysed by pectate lyase: PQ456_05025, PQ456_07130, PQ456_22010; pectate lyase C: PQ456_11795.
- 5-Dehydro-4-deoxy-D-glucuronate <=> (4S)-4,6-Dihydroxy-2,5-dioxohexanoate (R04383, EC 5.3.1.17). Catalysed by 4-deoxy-L-threo-5-hexosulose-uronate ketol-isomerase: kduI (PQ456_18695).
- 4-Deoxy-L-threo-hex-4-enopyranuronate <=> 5-Dehydro-4-deoxy-D-glucuronate (R13196, EC 4.2.99.25). Catalysed by unsaturated pyranuronate lyase: PQ456_07990.
- CDP-diacylglycerol <=> Phosphatidylglycerophosphate. CDP-diacylglycerol + sn-Glycerol 3-phosphate <=> CMP + Phosphatidylglycerophosphate (R01801, EC 2.7.8.5). Catalysed by CDP-diacylglycerol---glycerol-3-phosphate 3-phosphatidyltransferase: pgsA (PQ456_09085).
- Cardiolipin <=> Phosphatidylglycerol. 2 Phosphatidylglycerol <=> Cardiolipin + Glycerol (R07390, EC 2.7.8.-). Catalysed by cardiolipin synthase A/B: cls (PQ456_05730).
- D-Glucose 6-phosphate <=> D-Glucose. ATP + D-Glucose <=> ADP + D-Glucose 6-phosphate (R00299, EC 2.7.1.2). Catalysed by glucokinase: PQ456_00695, PQ456_02290.
- D-Glucose 6-phosphate <=> D-Fructose 6-phosphate (R00771, EC 5.3.1.9). Catalysed by glucose-6-phosphate isomerase: PQ456_06065.
- Lactosylceramide <=> Glucosylceramide. Lactosylceramide + H2O <=> Glucosylceramide + D-Galactose (R03355, EC 3.2.1.23). Catalysed by beta-galactosidase: PQ456_01035, PQ456_04715, PQ456_21325.
- Glutathione <=> Cys-Gly. Glutathione + H2O <=> Cys-Gly + L-Glutamate (R00494, EC 3.4.19.13). Catalysed by gamma-glutamyltranspeptidase / glutathione hydrolase: PQ456_04160, ggt (PQ456_08400).
- Glutathione <=> (5-L-Glutamyl)-L-amino acid. Glutathione + L-Amino acid <=> Cys-Gly + (5-L-Glutamyl)-L-amino acid (R01262, EC 2.3.2.2). Catalysed by gamma-glutamyltranspeptidase / glutathione hydrolase: PQ456_04160, ggt.
- R-S-Glutathione <=> R-S-Cysteinylglycine. R-S-Glutathione + H2O <=> R-S-Cysteinylglycine + L-Glutamate (R03916, EC 2.3.2.2). Catalysed by gamma-glutamyltranspeptidase / glutathione hydrolase: PQ456_04160, ggt.
- Glutathione disulfide <=> Glutathione. 2 Glutathione + NADP+ <=> Glutathione disulfide + NADPH + H+ (R00115, EC 1.8.1.7). Catalysed by glutathione reductase (NADPH): PQ456_02660, PQ456_11415.
- Glutathione disulfide <=> Glutathione. Hydrogen peroxide + 2 Glutathione <=> Glutathione disulfide + 2 H2O (R00274, EC 1.11.1.9). Catalysed by glutathione peroxidase: PQ456_01640, PQ456_05955, PQ456_21490.
- 4-Hydroxy-2-oxoglutarate <=> Glyoxylate. 4-Hydroxy-2-oxoglutarate <=> Pyruvate + Glyoxylate (R00470, EC 4.1.3.42). Catalysed by 2-dehydro-3-deoxyphosphogluconate aldolase / (4S)-4-hydroxy-2-oxoglutarate aldolase: PQ456_16815.
- L-Asparagine <=> L-Aspartate. L-Asparagine + H2O <=> L-Aspartate + Ammonia (R00485, EC 3.5.1.1). Catalysed by L-asparaginase: PQ456_21920, PQ456_22330.
- L-Asparagine <=> L-Aspartate. ATP + L-Aspartate + L-Glutamine + H2O <=> AMP + Diphosphate + L-Asparagine + L-Glutamate (R00578, EC 6.3.5.4). Catalysed by asparagine synthase (glutamine-hydrolysing): PQ456_04825.
- ITP <=> IMP. ITP + H2O <=> IMP + Diphosphate (R00720, EC 3.6.1.66). Catalysed by XTP/dITP diphosphohydrolase: PQ456_17395.
- ITP <=> IDP. ATP + IDP <=> ADP + ITP (R00722, EC 2.7.4.6). Catalysed by nucleoside-diphosphate kinase: ndk.
- Ethanol <=> Acetaldehyde. Ethanol + NADP+ <=> Acetaldehyde + NADPH + H+ (R00746, EC 1.1.1.2). Catalysed by alcohol dehydrogenase (NADP+): PQ456_11450.
- Ethanol <=> Acetaldehyde. Ethanol + NAD+ <=> Acetaldehyde + NADH + H+ (R00754, EC 1.1.1.1). Catalysed by S-(hydroxymethyl)glutathione dehydrogenase / alcohol dehydrogenase: PQ456_11855; acetaldehyde dehydrogenase / alcohol dehydrogenase: adhE.
- D-Sorbitol <=> D-Fructose. D-Sorbitol + NAD+ <=> D-Fructose + NADH + H+ (R00875, EC 1.1.1.14). Catalysed by L-iditol 2-dehydrogenase: PQ456_04765.
- D-Ribose <=> D-Ribose 5-phosphate. ATP + D-Ribose <=> ADP + D-Ribose 5-phosphate (R01051, EC 2.7.1.15). Catalysed by ribokinase: rbsK (PQ456_12440).
- ADP-ribose <=> D-Ribose 5-phosphate. ADP-ribose + H2O <=> AMP + D-Ribose 5-phosphate (R01054, EC 3.6.1.13, 3.6.1.-). Catalysed by ADP-ribose diphosphatase: PQ456_14360.
- Butanal <=> Butanoyl-CoA. Butanal + CoA + NAD+ <=> Butanoyl-CoA + NADH + H+ (R01172, EC 1.2.1.10). Catalysed by acetaldehyde dehydrogenase / alcohol dehydrogenase: adhE.
- O-Acetyl-L-homoserine <=> L-Homocysteine. O-Acetyl-L-homoserine + Hydrogen sulfide <=> L-Homocysteine + Acetate (R01287, EC 2.5.1.49). Catalysed by O-acetylhomoserine (thiol)-lyase: PQ456_20655.
- 2-Oxosuccinamate <=> Oxaloacetate. 2-Oxosuccinamate + H2O <=> Oxaloacetate + Ammonia (R00348, EC 3.5.1.3). Catalysed by omega-amidase: PQ456_13825.
- 1,4-beta-D-Xylan <=> D-Xylose. D-Xylose + 1,4-beta-D-Xylan <=> 1,4-beta-D-Xylan + H2O (R01433, EC 3.2.1.37). Catalysed by xylan 1,4-beta-xylosidase: PQ456_11395; xylan 1,4-beta-xylosidase: PQ456_04710.
- D-Xylose <=> D-Xylonolactone. D-Xylose + NAD+ <=> D-Xylonolactone + NADH + H+ (R01429, EC 1.1.1.121, 1.1.1.175). Catalysed by D-xylose 1-dehydrogenase (NADP+, D-xylono-1,5-lactone-forming): PQ456_09525.
- D-Xylose <=> D-Xylonolactone. D-Xylose + NADP+ <=> D-Xylonolactone + NADPH + H+ (R01430, EC 1.1.1.179). Catalysed by D-xylose 1-dehydrogenase (NADP+, D-xylono-1,5-lactone-forming): PQ456_09525.
- D-Xylose <=> D-Xylulose (R01432, EC 5.3.1.5). Catalysed by xylose isomerase: xylA.
- Cob(I)alamin <=> Cobamide coenzyme. ATP + Cob(I)alamin <=> Triphosphate + Cobamide coenzyme (R01492, EC 2.5.1.17). Catalysed by cob(I)alamin adenosyltransferase: PQ456_06725.
- Deoxycytidine <=> dCMP. dCMP + H2O <=> Deoxycytidine + Orthophosphate (R01664, EC 3.1.3.5). Catalysed by 5'-nucleotidase / UDP-sugar diphosphatase: PQ456_05575.
- Deoxycytidine <=> dCMP. ATP + Deoxycytidine <=> ADP + dCMP (R01666, EC 2.7.1.74). Catalysed by deoxyadenosine/deoxycytidine kinase: PQ456_04090.
- Pyridoxal <=> Pyridoxamine. Pyridoxamine + H2O + Oxygen <=> Pyridoxal + Ammonia + Hydrogen peroxide (R01710, EC 1.4.3.5). Catalysed by pyridoxamine 5'-phosphate oxidase: PQ456_20290.
- Pyridoxal <=> Pyridoxine. Pyridoxine + Oxygen <=> Pyridoxal + Hydrogen peroxide (R01711, EC 1.4.3.5). Catalysed by pyridoxamine 5'-phosphate oxidase: PQ456_20290.
- (R)-S-Lactoylglutathione <=> (R)-Lactate. (R)-S-Lactoylglutathione + H2O <=> Glutathione + (R)-Lactate (R01736, EC 3.1.2.6). Catalysed by hydroxyacylglutathione hydrolase: PQ456_18415.
- O-Acetyl-L-homoserine <=> L-Homoserine. Acetyl-CoA + L-Homoserine <=> CoA + O-Acetyl-L-homoserine (R01776, EC 2.3.1.31). Catalysed by homoserine O-succinyltransferase/O-acetyltransferase: metA.
- O-Acetyl-L-homoserine <=> L-Homocysteine. O-Acetyl-L-homoserine + Thiosulfate + Thioredoxin + H+ <=> L-Homocysteine + Sulfite + Thioredoxin disulfide + Acetate (R02026). Catalysed by cystathionine gamma-synthase: PQ456_06790; O-acetylhomoserine (thiol)-lyase: PQ456_20655.
- Imidazole-4-acetaldehyde <=> Imidazole-4-acetate. Imidazole-4-acetaldehyde + NAD+ + H2O <=> Imidazole-4-acetate + NADH + H+ (R04065, EC 1.2.1.3). Catalysed by aldehyde dehydrogenase (NAD+): PQ456_01985, PQ456_09455, PQ456_11185.
- D-Mannitol 1-phosphate <=> D-Fructose 6-phosphate. D-Mannitol 1-phosphate + NAD+ <=> D-Fructose 6-phosphate + NADH + H+ (R00758, EC 1.1.1.17). Catalysed by mannitol-1-phosphate 5-dehydrogenase: PQ456_01955.
- (S)-Lactaldehyde <=> Methylglyoxal. (S)-Lactaldehyde + NADP+ <=> Methylglyoxal + NADPH + H+ (R02260, EC 1.1.1.283). Catalysed by methylglyoxal/glyoxal reductase: PQ456_01785.
- (S)-Lactaldehyde <=> Methylglyoxal. (S)-Lactaldehyde + NAD+ <=> Methylglyoxal + NADH + H+ (R10715, EC 1.1.1.6). Catalysed by glycerol dehydrogenase: PQ456_03645, PQ456_07980.
- Nicotinamide-beta-riboside <=> Nicotinamide. Nicotinamide-beta-riboside + Orthophosphate <=> Nicotinamide + alpha-D-Ribose 1-phosphate (R02294, EC 2.4.2.1). Catalysed by purine-nucleoside phosphorylase: PQ456_14335; purine-nucleoside phosphorylase: deoD.
- Nicotinamide-beta-riboside <=> Nicotinamide D-ribonucleotide. Nicotinamide D-ribonucleotide + H2O <=> Nicotinamide-beta-riboside + Orthophosphate (R02323, EC 3.1.3.5). Catalysed by 5'-nucleotidase / UDP-sugar diphosphatase: PQ456_05575.
- Nicotinamide D-ribonucleotide <=> NAD+. NAD+ + H2O <=> AMP + Nicotinamide D-ribonucleotide (R00103, EC 3.6.1.22). Catalysed by NAD+ diphosphatase: nudC.
- Nicotinamide D-ribonucleotide <=> NAD+. ATP + Nicotinamide D-ribonucleotide <=> Diphosphate + NAD+ (R00137, EC 2.7.7.18). Catalysed by nicotinate-nucleotide adenylyltransferase: nadD.
- L-Rhamnose <=> L-Rhamnulose (R02437, EC 5.3.1.14). Catalysed by L-rhamnose isomerase / sugar isomerase: rhaI (PQ456_09640).
- L-Rhamnulose <=> L-Rhamnulose 1-phosphate. ATP + L-Rhamnulose <=> ADP + L-Rhamnulose 1-phosphate (R03014, EC 2.7.1.5). Catalysed by rhamnulokinase: rhaB.
- L-Rhamnulose 1-phosphate <=> Glycerone phosphate. L-Rhamnulose 1-phosphate <=> Glycerone phosphate + (S)-Lactaldehyde (R02263, EC 4.1.2.19). Catalysed by rhamnulose-1-phosphate aldolase: rhaD.
- Deoxycytidine <=> Deoxyuridine. Deoxycytidine + H2O <=> Deoxyuridine + Ammonia (R02485, EC 3.5.4.5). Catalysed by cytidine deaminase: cdd, PQ456_16510.
- Deoxyuridine <=> dUMP. ATP + Deoxyuridine <=> ADP + dUMP (R02099, EC 2.7.1.21). Catalysed by thymidine kinase: PQ456_01845.
- Deoxyuridine <=> dUMP. dUMP + H2O <=> Deoxyuridine + Orthophosphate (R02102, EC 3.1.3.5). Catalysed by 5'-nucleotidase / UDP-sugar diphosphatase: PQ456_05575.
- Deoxyuridine <=> Uracil. Deoxyuridine + Orthophosphate <=> Uracil + 2-Deoxy-D-ribose 1-phosphate (R02484, EC 2.4.2.2, 2.4.2.3, 2.4.2.1). Catalysed by pyrimidine-nucleoside phosphorylase: PQ456_16490; uridine phosphorylase: PQ456_05080; purine-nucleoside phosphorylase: PQ456_14335; purine-nucleoside phosphorylase: deoD.
- (R)-S-Lactoylglutathione <=> Methylglyoxal. (R)-S-Lactoylglutathione <=> Glutathione + Methylglyoxal (R02530, EC 4.4.1.5). Catalysed by lactoylglutathione lyase: PQ456_06505, PQ456_13385, PQ456_22500.
- Mannitol <=> D-Mannitol 1-phosphate. Protein N(pi)-phospho-L-histidine + Mannitol <=> Protein histidine + D-Mannitol 1-phosphate (R02704, EC 2.7.1.197). Catalysed by mannitol PTS system EIICBA or EIICB component: PQ456_01960.
- beta-D-Fructose 6-phosphate <=> alpha-D-Glucose 6-phosphate. alpha-D-Glucose 6-phosphate <=> beta-D-Fructose 6-phosphate (R02740, EC 5.3.1.9). Catalysed by glucose-6-phosphate isomerase: PQ456_06065.
- 2-Deoxy-D-ribose 1-phosphate <=> 2-Deoxy-D-ribose 5-phosphate (R02749, EC 5.4.2.7). Catalysed by phosphopentomutase: PQ456_14340, deoB.
- 2-Deoxy-D-ribose 5-phosphate <=> D-Glyceraldehyde 3-phosphate. 2-Deoxy-D-ribose 5-phosphate <=> D-Glyceraldehyde 3-phosphate + Acetaldehyde (R01066, EC 4.1.2.4). Catalysed by deoxyribose-phosphate aldolase: deoC (PQ456_16515).
- 2-Deoxy-D-ribose 5-phosphate <=> Deoxyribose. 2-Deoxy-D-ribose 5-phosphate + ADP <=> Deoxyribose + ATP (R02750, EC 2.7.1.15). Catalysed by ribokinase: rbsK.
- 3-Oxoacyl-[acyl-carrier protein] <=> (3R)-3-Hydroxyacyl-[acyl-carrier protein]. (3R)-3-Hydroxyacyl-[acyl-carrier protein] + NADP+ <=> 3-Oxoacyl-[acyl-carrier protein] + NADPH + H+ (R02767, EC 1.1.1.100). Catalysed by 3-oxoacyl-[acyl-carrier protein] reductase: PQ456_01060, PQ456_04065, fabG, PQ456_17970, PQ456_22250.
- (3R)-3-Hydroxyacyl-[acyl-carrier protein] <=> trans-2,3-Dehydroacyl-[acyl-carrier protein]. (3R)-3-Hydroxyacyl-[acyl-carrier protein] <=> trans-2,3-Dehydroacyl-[acyl-carrier protein] + H2O (R10208, EC 4.2.1.59). Catalysed by 3-hydroxyacyl-[acyl-carrier-protein] dehydratase: fabZ.
- UDP-N-acetylmuramoyl-L-alanine <=> UDP-N-acetylmuramoyl-L-alanyl-D-glutamate. ATP + UDP-N-acetylmuramoyl-L-alanine + D-Glutamate <=> ADP + Orthophosphate + UDP-N-acetylmuramoyl-L-alanyl-D-glutamate (R02783, EC 6.3.2.9). Catalysed by UDP-N-acetylmuramoylalanine--D-glutamate ligase: murD (PQ456_15415).
- UDP-N-acetylmuramoyl-L-alanyl-gamma-D-glutamyl-L-lysine <=> UDPMurNAc(oyl-L-Ala-D-gamma-Glu-L-Lys-D-Ala-D-Ala). ATP + UDP-N-acetylmuramoyl-L-alanyl-gamma-D-glutamyl-L-lysine + D-Alanyl-D-alanine <=> ADP + Orthophosphate + UDPMurNAc(oyl-L-Ala-D-gamma-Glu-L-Lys-D-Ala-D-Ala) (R04573, EC 6.3.2.10). Catalysed by UDP-N-acetylmuramoyl-tripeptide--D-alanyl-D-alanine ligase: PQ456_15425.
- UDPMurNAc(oyl-L-Ala-D-gamma-Glu-L-Lys-D-Ala-D-Ala) <=> MurAc(oyl-L-Ala-D-gamma-Glu-L-Lys-D-Ala-D-Ala)-diphospho-undecaprenol. UDPMurNAc(oyl-L-Ala-D-gamma-Glu-L-Lys-D-Ala-D-Ala) + di-trans,poly-cis-Undecaprenyl phosphate <=> UMP + MurAc(oyl-L-Ala-D-gamma-Glu-L-Lys-D-Ala-D-Ala)-diphospho-undecaprenol (R05629, EC 2.7.8.13). Catalysed by phospho-N-acetylmuramoyl-pentapeptide-transferase: mraY.
- MurAc(oyl-L-Ala-D-gamma-Glu-L-Lys-D-Ala-D-Ala)-diphospho-undecaprenol <=> Undecaprenyl-diphospho-N-acetylmuramoyl-(N-acetylglucosamine)-L-alanyl-gamma-D-glutamyl-L-lysyl-D-alanyl-D-alanine. MurAc(oyl-L-Ala-D-gamma-Glu-L-Lys-D-Ala-D-Ala)-diphospho-undecaprenol + UDP-N-acetyl-alpha-D-glucosamine <=> Undecaprenyl-diphospho-N-acetylmuramoyl-(N-acetylglucosamine)-L-alanyl-gamma-D-glutamyl-L-lysyl-D-alanyl-D-alanine + UDP (R05662, EC 2.4.1.227). Catalysed by UDP-N-acetylglucosamine--N-acetylmuramyl-(pentapeptide) pyrophosphoryl-undecaprenol N-acetylglucosamine transferase: murG.
- XTP <=> Xanthosine 5'-phosphate. XTP + H2O <=> Xanthosine 5'-phosphate + Diphosphate (R02720, EC 3.6.1.66). Catalysed by XTP/dITP diphosphohydrolase: PQ456_17395.
- Pantetheine <=> Pantetheine 4'-phosphate. ATP + Pantetheine <=> ADP + Pantetheine 4'-phosphate (R02971, EC 2.7.1.33). Catalysed by type I pantothenate kinase: coaA; type III pantothenate kinase: PQ456_00250.
- 3-Mercaptolactate <=> Mercaptopyruvate. 3-Mercaptolactate + NAD+ <=> Mercaptopyruvate + NADH + H+ (R03104, EC 1.1.1.27). Catalysed by L-lactate dehydrogenase: PQ456_02030, PQ456_11925.
- UDP-N-acetylmuramoyl-L-alanine <=> UDP-N-acetylmuramate. ATP + UDP-N-acetylmuramate + L-Alanine <=> ADP + Orthophosphate + UDP-N-acetylmuramoyl-L-alanine (R03193, EC 6.3.2.8). Catalysed by UDP-N-acetylmuramate--alanine ligase: murC (PQ456_17220).
- O-Acetyl-L-homoserine <=> L-Cystathionine. O-Acetyl-L-homoserine + L-Cysteine <=> L-Cystathionine + Acetate (R03217, EC 2.5.1.48). Catalysed by cystathionine gamma-synthase: PQ456_06790.
- 4-Trimethylammoniobutanal <=> 4-Trimethylammoniobutanoate. 4-Trimethylammoniobutanal + NAD+ + H2O <=> 4-Trimethylammoniobutanoate + NADH + H+ (R03283, EC 1.2.1.3). Catalysed by aldehyde dehydrogenase (NAD+): PQ456_01985, PQ456_09455, PQ456_11185.
- 2-Carboxy-2,5-dihydro-5-oxofuran-2-acetate <=> 2-Oxo-2,3-dihydrofuran-5-acetate. 2-Carboxy-2,5-dihydro-5-oxofuran-2-acetate <=> 2-Oxo-2,3-dihydrofuran-5-acetate + CO2 (R03470, EC 4.1.1.44). Catalysed by 4-carboxymuconolactone decarboxylase: PQ456_05155.
- 2',3'-Cyclic AMP <=> 3'-AMP. 2',3'-Cyclic AMP + H2O <=> 3'-AMP (R03537, EC 3.1.4.16). Catalysed by 2',3'-cyclic-nucleotide 2'-phosphodiesterase / 3'-nucleotidase: PQ456_01930, PQ456_08115; 2',3'-cyclic-nucleotide 2'-phosphodiesterase: PQ456_09110.
- 3'-AMP <=> Adenosine. 3'-AMP + H2O <=> Adenosine + Orthophosphate (R01562, EC 3.1.3.6). Catalysed by 2',3'-cyclic-nucleotide 2'-phosphodiesterase / 3'-nucleotidase: PQ456_01930, PQ456_08115.
- 2',3'-Cyclic UMP <=> 3'-UMP. 2',3'-Cyclic UMP + H2O <=> 3'-UMP (R03538, EC 3.1.4.16). Catalysed by 2',3'-cyclic-nucleotide 2'-phosphodiesterase / 3'-nucleotidase: PQ456_01930, PQ456_08115; 2',3'-cyclic-nucleotide 2'-phosphodiesterase: PQ456_09110.
- 3'-UMP <=> Uridine. 3'-UMP + H2O <=> Uridine + Orthophosphate (R01877, EC 3.1.3.6). Catalysed by 2',3'-cyclic-nucleotide 2'-phosphodiesterase / 3'-nucleotidase: PQ456_01930, PQ456_08115.
- Carbamate <=> Carbamoyl phosphate. ATP + Carbamate <=> ADP + Carbamoyl phosphate (R01395, EC 6.3.5.5). Catalysed by carbamoyl-phosphate synthase large subunit: carB; carbamoyl-phosphate synthase small subunit: carA.
- L-Selenocysteine <=> L-Alanine + Hydrogen selenide. L-Selenocysteine + Reduced acceptor <=> Hydrogen selenide + L-Alanine + Acceptor (R03599, EC 4.4.1.16). Catalysed by cysteine desulfurase / selenocysteine lyase: PQ456_07195.
- Glutaminyl-tRNA <=> L-Glutamine. ATP + L-Glutamine + tRNA(Gln) <=> AMP + Diphosphate + Glutaminyl-tRNA (R03652, EC 6.1.1.18). Catalysed by glutaminyl-tRNA synthetase: PQ456_20205.
- Phylloquinone <=> Phylloquinol. Phylloquinone + NADH + H+ <=> Phylloquinol + NAD+ (R03816, EC 1.6.5.2). Catalysed by NAD(P)H dehydrogenase (quinone): PQ456_20455; NAD(P)H dehydrogenase (quinone): PQ456_16120.
- Glutaminyl-tRNA <=> L-Glutamyl-tRNA(Gln). Glutaminyl-tRNA + L-Glutamate + Orthophosphate + ADP <=> L-Glutamyl-tRNA(Gln) + L-Glutamine + ATP + H2O (R03905, EC 6.3.5.7). Catalysed by aspartyl-tRNA(Asn)/glutamyl-tRNA(Gln) amidotransferase subunit A: gatA (PQ456_18400); aspartyl-tRNA(Asn)/glutamyl-tRNA(Gln) amidotransferase subunit B: gatB (PQ456_18395); aspartyl-tRNA(Asn)/glutamyl-tRNA(Gln) amidotransferase subunit C: gatC (PQ456_18405).
- L-Glutamyl-tRNA(Gln) <=> L-Glutamate. ATP + L-Glutamate + tRNA(Gln) <=> AMP + Diphosphate + L-Glutamyl-tRNA(Gln) (R03651, EC 6.1.1.24). Catalysed by nondiscriminating glutamyl-tRNA synthetase: gltX.
- 2',3'-Cyclic CMP <=> 3'-CMP. 2',3'-Cyclic CMP + H2O <=> 3'-CMP (R03929, EC 3.1.4.16). Catalysed by 2',3'-cyclic-nucleotide 2'-phosphodiesterase / 3'-nucleotidase: PQ456_01930, PQ456_08115; 2',3'-cyclic-nucleotide 2'-phosphodiesterase: PQ456_09110.
- 3'-CMP <=> Cytidine. 3'-CMP + H2O <=> Cytidine + Orthophosphate (R02370, EC 3.1.3.6). Catalysed by 2',3'-cyclic-nucleotide 2'-phosphodiesterase / 3'-nucleotidase: PQ456_01930, PQ456_08115.
- 2-Aminoethylphosphonate <=> Phosphonoacetaldehyde. 2-Aminoethylphosphonate + Pyruvate <=> Phosphonoacetaldehyde + L-Alanine (R04152, EC 2.6.1.37). Catalysed by 2-aminoethylphosphonate-pyruvate transaminase: PQ456_19745.
- alpha-D-Galactosyl-(1->4)-beta-D-galactosyl-(1->4)-beta-D-glucosyl-(1<->1)-ceramide <=> Lactosylceramide. alpha-D-Galactosyl-(1->4)-beta-D-galactosyl-(1->4)-beta-D-glucosyl-(1<->1)-ceramide + H2O <=> D-Galactose + Lactosylceramide (R03618, EC 3.2.1.22). Catalysed by alpha-galactosidase: PQ456_01095, melA; alpha-galactosidase: PQ456_03280, PQ456_19450.
- 5-Hydroxyindoleacetaldehyde <=> 5-Hydroxyindoleacetate. 5-Hydroxyindoleacetaldehyde + NAD+ + H2O <=> 5-Hydroxyindoleacetate + H+ + NADH (R04903, EC 1.2.1.3). Catalysed by aldehyde dehydrogenase (NAD+): PQ456_01985, PQ456_09455, PQ456_11185.
- L-Selenocysteine <=> L-Selenocystathionine. O-Phosphorylhomoserine + L-Selenocysteine <=> L-Selenocystathionine + Orthophosphate (R04944, EC 2.5.1.48). Catalysed by cystathionine gamma-synthase: PQ456_06790.
- L-Selenocystathionine <=> Selenohomocysteine. L-Selenocystathionine + H2O <=> Selenohomocysteine + Ammonia + Pyruvate (R04941, EC 4.4.1.13). Catalysed by cysteine-S-conjugate beta-lyase: PQ456_06795; cysteine-S-conjugate beta-lyase: PQ456_17470.
- Selenohomocysteine <=> L-Selenomethionine. Selenohomocysteine + 5-Methyltetrahydropteroyltri-L-glutamate <=> L-Selenomethionine + Tetrahydropteroyltri-L-glutamate (R09365, EC 2.1.1.13, 2.1.1.14). Catalysed by 5-methyltetrahydrofolate--homocysteine methyltransferase: metH; 5-methyltetrahydropteroyltriglutamate--homocysteine methyltransferase: metE; methionine synthase / methylenetetrahydrofolate reductase (NADH): PQ456_14965.
- L-Selenomethionine <=> Selenomethionyl-tRNA(Met). ATP + L-Selenomethionine + tRNA(Met) <=> AMP + Diphosphate + Selenomethionyl-tRNA(Met) (R04773, EC 6.1.1.10). Catalysed by methionyl-tRNA synthetase: metG (PQ456_14640).
- L-Selenocysteine <=> L-Selenocystathionine. O-Succinyl-L-homoserine + L-Selenocysteine <=> L-Selenocystathionine + Succinate (R04946, EC 2.5.1.48). Catalysed by cystathionine gamma-synthase: PQ456_06790.
- D-Urobilinogen <=> Bilirubin beta-diglucuronide. Bilirubin beta-diglucuronide + 2 H2O + 3 Reduced acceptor <=> D-Urobilinogen + 2 D-Glucuronate + 3 Acceptor (R04979, EC 3.2.1.31). Catalysed by beta-glucuronidase: PQ456_09840.
- 2',3'-Cyclic GMP <=> Guanosine 3'-phosphate. 2',3'-Cyclic GMP + H2O <=> Guanosine 3'-phosphate (R05135, EC 3.1.4.16). Catalysed by 2',3'-cyclic-nucleotide 2'-phosphodiesterase / 3'-nucleotidase: PQ456_01930, PQ456_08115; 2',3'-cyclic-nucleotide 2'-phosphodiesterase: PQ456_09110.
- Guanosine 3'-phosphate <=> Guanosine. Guanosine 3'-phosphate + H2O <=> Guanosine + Orthophosphate (R02148, EC 3.1.3.6). Catalysed by 2',3'-cyclic-nucleotide 2'-phosphodiesterase / 3'-nucleotidase: PQ456_01930, PQ456_08115.
- trans-3-Chloroacrylic acid <=> trans-3-Chloroallyl aldehyde. trans-3-Chloroallyl aldehyde + H2O <=> trans-3-Chloroacrylic acid + 2 H+ (R05237, EC 1.2.1.3). Catalysed by aldehyde dehydrogenase (NAD+): PQ456_01985, PQ456_09455, PQ456_11185.
- trans-3-Chloroallyl aldehyde <=> trans-3-Chloro-2-propene-1-ol. trans-3-Chloro-2-propene-1-ol + NAD+ <=> trans-3-Chloroallyl aldehyde + NADH + H+ (R05233, EC 1.1.1.1). Catalysed by S-(hydroxymethyl)glutathione dehydrogenase / alcohol dehydrogenase: PQ456_11855; acetaldehyde dehydrogenase / alcohol dehydrogenase: adhE.
- cis-3-Chloroacrylic acid <=> cis-3-Chloroallyl aldehyde. cis-3-Chloroallyl aldehyde + H2O <=> cis-3-Chloroacrylic acid + 2 H+ (R05238, EC 1.2.1.3). Catalysed by aldehyde dehydrogenase (NAD+): PQ456_01985, PQ456_09455, PQ456_11185.
- cis-3-Chloroallyl aldehyde <=> cis-3-Chloro-2-propene-1-ol. cis-3-Chloro-2-propene-1-ol + NAD+ <=> cis-3-Chloroallyl aldehyde + NADH + H+ (R05234, EC 1.1.1.1). Catalysed by S-(hydroxymethyl)glutathione dehydrogenase / alcohol dehydrogenase: PQ456_11855; acetaldehyde dehydrogenase / alcohol dehydrogenase: adhE.
- Chloroacetic acid <=> Chloroacetaldehyde. Chloroacetaldehyde + NAD+ + H2O <=> Chloroacetic acid + NADH + H+ (R05286, EC 1.2.1.3). Catalysed by aldehyde dehydrogenase (NAD+): PQ456_01985, PQ456_09455, PQ456_11185.
- 4-Chlorocatechol <=> 5-Chloro-2-hydroxymuconic semialdehyde. 4-Chlorocatechol + Oxygen <=> 5-Chloro-2-hydroxymuconic semialdehyde (R05406, EC 1.13.11.2). Catalysed by catechol 2,3-dioxygenase: PQ456_10410.
- (R)-Lipoate <=> Lipoyl-AMP. ATP + (R)-Lipoate <=> Diphosphate + Lipoyl-AMP (R07770, EC 6.3.1.20). Catalysed by lipoate---protein ligase: PQ456_06145.
- Linamarin <=> Acetone cyanohydrin. Linamarin + H2O <=> Acetone cyanohydrin + beta-D-Glucose (R10040, EC 3.2.1.21). Catalysed by beta-glucosidase: PQ456_00845, PQ456_05300, PQ456_10025, PQ456_15170, PQ456_20525.
- Maltose 6'-phosphate <=> Maltose. Maltose 6'-phosphate + H2O <=> Maltose + Orthophosphate (R10486, EC 3.1.3.90). Catalysed by maltose 6'-phosphate phosphatase: PQ456_00980.
- Propane-1,2-diol <=> Hydroxyacetone. Propane-1,2-diol + NAD+ <=> Hydroxyacetone + NADH + H+ (R10717, EC 1.1.1.6). Catalysed by glycerol dehydrogenase: PQ456_03645, PQ456_07980.
- (S)-2-Aminobutanoate <=> 2-Oxobutanoate. (S)-2-Aminobutanoate + 2-Oxoglutarate <=> 2-Oxobutanoate + L-Glutamate (R10991, EC 2.6.1.42). Catalysed by branched-chain amino acid aminotransferase: PQ456_21755.
- (R)-Lipoate <=> Enzyme N6-(lipoyl)lysine. ATP + (R)-Lipoate + [Lipoyl-carrier protein]-L-lysine <=> Protein N6-(lipoyl)lysine + AMP + Diphosphate (R11143, EC 6.3.1.20). Catalysed by lipoate---protein ligase: PQ456_06145.
- Isomaltose <=> D-Glucose. Isomaltose + H2O <=> alpha-D-Glucose + D-Glucose (R01718, EC 3.2.1.10). Catalysed by oligo-1,6-glucosidase: PQ456_01275, PQ456_16635, PQ456_17615.
- Acyl-[acyl-carrier protein] <=> Acyl phosphate. Acyl-[acyl-carrier protein] + Orthophosphate <=> Acyl phosphate + Acyl-carrier protein (R12240, EC 2.3.1.274). Catalysed by phosphate acyltransferase: plsX (PQ456_08520).
- (R)-Lipoate <=> Lipoylprotein. ATP + (R)-Lipoate + Glycine cleavage system H <=> Lipoylprotein + AMP + Diphosphate (R12433, EC 6.3.1.20). Catalysed by lipoate---protein ligase: PQ456_06145.
- Dihydrolipoate <=> Dihydrolipoyl-AMP. ATP + Dihydrolipoate <=> Dihydrolipoyl-AMP + Diphosphate (R12434). Catalysed by lipoate---protein ligase: PQ456_06145.
- Daidzin <=> Daidzein. Daidzin + H2O <=> Daidzein + beta-D-Glucose (R13051, EC 3.2.1.21). Catalysed by beta-glucosidase: PQ456_00845, PQ456_05300, PQ456_10025, PQ456_15170, PQ456_20525.
- Acyl-[acyl-carrier protein] + Malonyl-[acyl-carrier protein] <=> 3-Oxoacyl-[acyl-carrier protein] + CO2 + Acyl-carrier protein (R02768, EC 2.3.1.179). Catalysed by 3-oxoacyl-[acyl-carrier-protein] synthase II: fabF.

Other genes on the map
- atpB (PQ456_20025): F-type H+-transporting ATPase subunit a [K02108]
- atpF (PQ456_20015): F-type H+-transporting ATPase subunit b [K02109]
- atpE (PQ456_20020): F-type H+-transporting ATPase subunit c [K02110]
- atpA (PQ456_20005): F0F1 ATP synthase subunit alpha [K02111; EC 7.1.2.2, 7.2.2.1]
- atpD (PQ456_19995): F0F1 ATP synthase subunit beta [K02112; EC 7.1.2.2, 7.2.2.1]
- PQ456_19990: F0F1 ATP synthase subunit epsilon [K02114]
- atpG (PQ456_20000): F-type H+-transporting ATPase subunit gamma [K02115]
- PQ456_06680: cupredoxin domain-containing protein [K02275; EC 7.1.1.9]
- cyoC (PQ456_18735): cytochrome o ubiquinol oxidase subunit III [K02299]
- cyoD (PQ456_18730): cytochrome o ubiquinol oxidase subunit IV [K02300]
- nagB (PQ456_17505): glucosamine-6-phosphate deaminase [K02564; EC 3.5.99.6]
- PQ456_17880: NAD(P)/FAD-dependent oxidoreductase [K03885; EC 1.6.5.9]
- PQ456_17955: FAD-dependent oxidoreductase [K03885; EC 1.6.5.9]
- PQ456_00335: D-alanyl-D-alanine carboxypeptidase [K07258; EC 3.4.16.4]
- PQ456_02320: M15 family metallopeptidase [K07260; EC 3.4.17.14]
- PQ456_04500: M15 family metallopeptidase [K07260; EC 3.4.17.14]
- PQ456_15435: penicillin-binding transpeptidase domain-containing protein [K08384]
- crtI (PQ456_11180): phytoene desaturase family protein [K10210; EC 1.14.99.44]
- crtI (PQ456_20115): phytoene desaturase family protein [K10210; EC 1.14.99.44]
- PQ456_13030: PBP1A family penicillin-binding protein [K12555; EC 2.4.99.28, 3.4.16.4]
- PQ456_03720: DoxX family protein [K16937; EC 1.8.5.2]

Modules complete in this genome
- Valine/isoleucine biosynthesis, pyruvate => valine / 2-oxobutanoate => isoleucine (M00019)
- Serine biosynthesis, glycerate-3P => serine (M00020)
- Cysteine biosynthesis, serine => cysteine (M00021)
- Shikimate pathway, phosphoenolpyruvate + erythrose-4P => chorismate (M00022)
- Riboflavin biosynthesis, plants and bacteria, GTP => riboflavin/FMN/FAD (M00125)
- Tetrahydrofolate biosynthesis, GTP => THF (M00126)
- C10-C20 isoprenoid biosynthesis, bacteria (M00364)
- Histidine biosynthesis, PRPP => histidine (M00026)
- Ornithine biosynthesis, glutamate => ornithine (M00028)
- Pyrimidine degradation, uracil => beta-alanine, thymine => 3-aminoisobutanoate (M00046)
- De novo purine biosynthesis, PRPP + glutamine => IMP (M00048)
- Adenine ribonucleotide biosynthesis, IMP => ADP,ATP (M00049)
- Guanine ribonucleotide biosynthesis, IMP => GDP,GTP (M00050)
- Pyrimidine ribonucleotide biosynthesis, UMP => UDP/UTP,CDP/CTP (M00052)
- Deoxyribonucleotide biosynthesis, ADP/GDP/CDP/UDP => dATP/dGTP/dCTP/dUTP (M00053)
- Methionine salvage pathway (M00034)
- Formaldehyde assimilation, ribulose monophosphate pathway (M00345)
- Citrate cycle, first carbon oxidation, oxaloacetate => 2-oxoglutarate (M00010)
- Citrate cycle, second carbon oxidation, 2-oxoglutarate => oxaloacetate (M00011)
- Glycolysis, core module involving three-carbon compounds (M00002)
- Pentose phosphate pathway (Pentose phosphate cycle) (M00004)
- PRPP biosynthesis, ribose-5P => PRPP (M00005)
- Pentose phosphate pathway, oxidative phase, glucose-6P => ribulose-5P (M00006)
- Glycolysis (Embden-Meyerhof pathway), glucose => pyruvate (M00001)
- NAD biosynthesis, aspartate => quinolinate => NAD (M00115)
- Pantothenate biosynthesis, valine/L-aspartate => pantothenate (M00119)
- Lysine biosynthesis, acetyl-DAP pathway, aspartate => lysine (M00525)
- Pentose phosphate pathway, non-oxidative phase, fructose-6P => ribose-5P (M00007)
- Proline biosynthesis, glutamate => proline (M00015)
- Methionine biosynthesis, aspartate => homoserine => methionine (M00017)
- Threonine biosynthesis, aspartate => homoserine => threonine (M00018)
- Coenzyme A biosynthesis, pantothenate => CoA (M00120)
- C5 isoprenoid biosynthesis, non-mevalonate pathway (M00096)
- Lycopene biosynthesis, geranylgeranyl-PP => lycopene (M00097)
- Assimilatory sulfate reduction, sulfate => H2S (M00176)
- UDP-Glc biosynthesis, Glc => UDP-Glc (M00549)
- Glycine cleavage system (M00621)
- Galactose degradation, Leloir pathway, galactose => alpha-D-glucose-1P (M00632)
- Assimilatory nitrate reduction, nitrate => ammonia (M00531)
- UDP-Gal biosynthesis, Gal => UDP-Gal (M00554)
- Isoleucine biosynthesis, threonine => 2-oxobutanoate => isoleucine (M00570)
- Galacturonate degradation, bacteria, galacturonate => pyruvate + glyceraldehyde-3P (M00631)
- F-type ATPase, prokaryotes and chloroplasts (M00157)
- Phosphate acetyltransferase-acetate kinase pathway, acetyl-CoA => acetate (M00579)
- Pentose phosphate pathway, archaea, fructose-6P => ribose-5P (M00580)
- Leucine biosynthesis, 2-oxoisovalerate => 2-oxoisocaproate (M00432)
- Fatty acid biosynthesis, initiation (M00082)
- Fatty acid biosynthesis, elongation (M00083)
- CAM (Crassulacean acid metabolism), dark (M00168)
- Pyruvate oxidation, pyruvate => acetyl-CoA (M00307)
- Phosphatidylethanolamine (PE) biosynthesis, PA => PS => PE (M00093)
- Arginine biosynthesis, ornithine => arginine (M00844)
- Siroheme biosynthesis, glutamyl-tRNA => siroheme (M00846)
- dTDP-L-Rha biosynthesis, Glc-1P => dTDP-L-Rha (M00793)
- Glycogen biosynthesis, glucose-1P => glycogen/starch (M00854)
- Lipoic acid biosynthesis, plants and bacteria, octanoyl-ACP => dihydrolipoyl-E2/H (M00881)
- Molybdenum cofactor biosynthesis, GTP => molybdenum cofactor (M00880)
- Pyrimidine deoxyribonucleotide biosynthesis, UDP => dTTP (M00938)
- Heme biosynthesis, bacteria, glutamyl-tRNA => coproporphyrin III => heme (M00926)
- UDP-GlcNAc biosynthesis, prokaryotes, Fru-6P => UDP-GlcNAc (M00909)
- Pyridoxal phosphate biosynthesis, R5P + glyceraldehyde-3P + glutamine => pyridoxal-P (M00916)
- Thiamine salvage pathway, HMP/HET => TMP (M00899)
- UDP-MurNAc biosynthesis, Fru-6P => UDP-MurNAc (M00995)
- GDP-L-Fuc biosynthesis, GDP-Man => GDP-L-Fuc (M01016)
- PreQ1 biosynthesis, GTP => 7-Aminomethyl-7-deazaguanine (M00988)

Related pathways
- Glycolysis / Gluconeogenesis; Citrate cycle (TCA cycle); Pentose phosphate pathway; Pentose and glucuronate interconversions; Fructose and mannose metabolism; Galactose metabolism; Ascorbate and aldarate metabolism; Fatty acid biosynthesis; Fatty acid degradation; Ubiquinone and other terpenoid-quinone biosynthesis; Oxidative phosphorylation; Arginine biosynthesis; Purine metabolism; Pyrimidine metabolism; Alanine, aspartate and glutamate metabolism; Glycine, serine and threonine metabolism; Monobactam biosynthesis; Cysteine and methionine metabolism; Valine, leucine and isoleucine degradation; Valine, leucine and isoleucine biosynthesis; Lysine biosynthesis; Lysine degradation; Arginine and proline metabolism; Carbapenem biosynthesis; Histidine metabolism; Tyrosine metabolism; Phenylalanine metabolism; Benzoate degradation; Tryptophan metabolism; Phenylalanine, tyrosine and tryptophan biosynthesis; Novobiocin biosynthesis; beta-Alanine metabolism; Taurine and hypotaurine metabolism; Phosphonate and phosphinate metabolism; Selenocompound metabolism; Cyanoamino acid metabolism; D-Amino acid metabolism; Glutathione metabolism; Starch and sucrose metabolism; Other glycan degradation; Amino sugar and nucleotide sugar metabolism; Streptomycin biosynthesis; Polyketide sugar unit biosynthesis; Acarbose and validamycin biosynthesis; O-Antigen nucleotide sugar biosynthesis; O-Antigen repeat unit biosynthesis; Exopolysaccharide biosynthesis; Peptidoglycan biosynthesis; Teichoic acid biosynthesis; Glycerolipid metabolism; Inositol phosphate metabolism; Glycerophospholipid metabolism; Sphingolipid metabolism; Pyruvate metabolism; Xylene degradation; Chloroalkane and chloroalkene degradation; Naphthalene degradation; Aminobenzoate degradation; Glyoxylate and dicarboxylate metabolism; Propanoate metabolism; Styrene degradation; Butanoate metabolism; C5-Branched dibasic acid metabolism; One carbon pool by folate; Methane metabolism; Carbon fixation by Calvin cycle; Other carbon fixation pathways; Thiamine metabolism; Riboflavin metabolism; Vitamin B6 metabolism; Nicotinate and nicotinamide metabolism; Pantothenate and CoA biosynthesis; Biotin metabolism; Lipoic acid metabolism; Folate biosynthesis; Porphyrin metabolism; Terpenoid backbone biosynthesis; Carotenoid biosynthesis; Nitrogen metabolism; Sulfur metabolism; Degradation of flavonoids; Biosynthesis of various other secondary metabolites; Biosynthesis of various antibiotics; Biosynthesis of various plant secondary metabolites
